One subsystem of universal_model_io (krotlkpt/D_glgC_FBA), a genome-scale metabolic model of an organism or community that the file does not name: 3 reactions.
The model file names no subsystems; reactions are grouped by the subsystem or pathway that their identifiers have in BiGG, VMH, KEGG or MetaCyc, so a group may be only a fragment of its pathway.

1. Gylcine dehydrogenase (deamidating)
   Glycine + H2O + NAD+ → Glyoxylate + H+ + NADH + Ammonium  (cytosol)

2. Oxalate decarboxylase, EC 4.1.1.2
   H+ + Oxalate → CO2 + Formate  (cytosol)

3. Formate dehydrogenase (cytochrome c553)
   2 Formate + 2 H+ + O2 → 2 CO2 + 2 H2O  (cytosol)

Subsystem: Photorespiration/Glyoxylate Degredation